Glyoxylate and dicarboxylate metabolism in an organism or community that the file does not name
Subsystem of workspaceFinalTests12thSep (franciscozorrilla/Chalmers-iGEM2018), a genome-scale metabolic model of an organism or community that the file does not name. It holds 26 reactions and 34 genes.

1. catalase, EC 1.11.1.6
   2 hydrogen peroxide → 2 H2O + oxygen  (system)
   Genes: KQC43801.1 or KQC44730.1
   Note: Reaction included by getModelFromHomology

2. glutamine synthetase, EC 6.3.1.2
   ammonium + ATP + L-glutamate → ADP + H+ + L-glutamine + phosphate  (system)
   Genes: KQC40652.1
   Note: Reaction included by getModelFromHomology

3. glycine hydroxymethyltransferase, EC 2.1.2.1
   L-serine + THF ⇌ 5,10-methylenetetrahydrofolate + H2O + L-glycine  (system)
   Genes: KQC42182.1 or KQC45660.1
   Note: Reaction included by getModelFromHomology

4. glycine cleavage system, EC 1.4.4.2, 1.8.1.4, 2.1.2.10
   L-glycine + NAD + THF → 5,10-methylenetetrahydrofolate + ammonium + CO2 + NADH  (system)
   Genes: (KQC45714.1 and KQC44949.1 and KQC40606.1) or (KQC44174.1 and KQC41939.1)
   Note: Reaction included by getModelFromHomology

5. glycine-cleavage complex (lipoamide), EC 1.4.4.2, 1.8.1.4, 2.1.2.10
   H+ + L-glycine + lipoamide → CO2 + S(8)-aminomethyldihydrolipoamide  (system)
   Genes: (KQC45714.1 and KQC44949.1 and KQC40606.1) or (KQC44174.1 and KQC41939.1)
   Note: Reaction included by getModelFromHomology

6. glycine-cleavage system (lipoamide), EC 1.4.4.2, 1.8.1.4, 2.1.2.10
   S(8)-aminomethyldihydrolipoamide + THF → 5,10-methylenetetrahydrofolate + ammonium + dihydrolipoamide  (system)
   Genes: (KQC45714.1 and KQC44949.1 and KQC40606.1) or (KQC44174.1 and KQC41939.1)
   Note: Reaction included by getModelFromHomology

7. glycine-cleavage complex (lipoamide), EC 1.2.4.2, 1.4.4.2, 1.8.1.4, 2.1.2.10, 2.3.1.61
   dihydrolipoamide + NAD → H+ + lipoamide + NADH  (system)
   Genes: (KQC44174.1 and KQC41939.1) or (KQC44174.1 and KQC43321.1) or (KQC44827.1 and KQC40606.1) or (KQC45714.1 and KQC44949.1 and KQC40606.1)
   Note: Reaction included by getModelFromHomology

8. oxoglutarate dehydrogenase (lipoamide), EC 1.2.4.2, 1.8.1.4, 2.3.1.61
   2-oxoglutarate + H+ + lipoamide → CO2 + S(8)-succinyldihydrolipoamide  (system)
   Genes: (KQC44827.1 and KQC40606.1) or (KQC44174.1 and KQC43321.1)
   Note: Reaction included by getModelFromHomology

9. oxoglutarate dehydrogenase (dihydrolipoamide S-succinyltransferase), EC 1.2.4.2, 1.8.1.4, 2.3.1.61
   CoA + S(8)-succinyldihydrolipoamide → dihydrolipoamide + succinyl-CoA  (system)
   Genes: (KQC44827.1 and KQC40606.1) or (KQC44174.1 and KQC43321.1)
   Note: Reaction included by getModelFromHomology

10. glycine-cleavage complex (lipoylprotein), EC 1.4.4.2, 1.8.1.4, 2.1.2.10
   H+ + L-glycine + lipoylprotein → CO2 + S(8)-aminomethyldihydrolipoylprotein  (system)
   Genes: (KQC45714.1 and KQC44949.1 and KQC40606.1) or (KQC44174.1 and KQC41939.1)
   Note: Reaction included by getModelFromHomology

11. glycine-cleavage complex (lipoylprotein), EC 1.4.4.2, 1.8.1.4, 2.1.2.10
   S(8)-aminomethyldihydrolipoylprotein + THF → 5,10-methylenetetrahydrofolate + ammonium + dihydrolipoylprotein  (system)
   Genes: (KQC45714.1 and KQC44949.1 and KQC40606.1) or (KQC44174.1 and KQC41939.1)
   Note: Reaction included by getModelFromHomology

12. glycine-cleavage complex (lipoylprotein), EC 1.4.4.2, 1.8.1.4, 2.1.2.10
   dihydrolipoylprotein + NAD → H+ + lipoylprotein + NADH  (system)
   Genes: (KQC45714.1 and KQC44949.1 and KQC40606.1) or (KQC44174.1 and KQC41939.1)
   Note: Reaction included by getModelFromHomology

13. methylisocitrate lyase, EC 4.1.3.30
   (2S,3R)-3-hydroxybutane-1,2,3-tricarboxylic acid → pyruvate + succinate  (system)
   Genes: KQC40627.1 or KQC44379.1
   Note: Reaction included by getModelFromHomology

14. pyruvate dehydrogenase, EC 1.2.4.1, 1.8.1.4, 2.3.1.12
   CoA + NAD + pyruvate → acetyl-CoA + CO2 + NADH  (system)
   Genes: (KQC45619.1 and KQC44219.1 and KQC40606.1) or (KQC44174.1 and KQC43707.1 and KQC41416.1)
   Note: Reaction included by getModelFromHomology

15. acetyl-CoA C-acetyltransferase, EC 2.3.1.9
   2 acetyl-CoA → acetoacetyl-CoA + CoA  (system)
   Genes: KQC40596.1
   Note: Reaction included by getModelFromHomology

16. citrate synthase, EC 2.3.3.1, 2.3.3.16
   acetyl-CoA + H2O + oxaloacetate → citrate + CoA + H+  (system)
   Genes: KQC40623.1 or KQC41353.1 or KQC45267.1
   Note: Reaction included by getModelFromHomology

17. citrate to cis-aconitate(3-), EC 4.2.1.3
   citrate ⇌ cis-aconitate + H2O  (system)
   Genes: KQC42388.1 or KQC43149.1
   Note: Reaction included by getModelFromHomology

18. cis-aconitate(3-) to isocitrate, EC 4.2.1.3
   cis-aconitate + H2O ⇌ isocitrate  (system)
   Genes: KQC42388.1 or KQC43149.1
   Note: Reaction included by getModelFromHomology

19. isocitrate lyase, EC 4.1.3.1, 4.1.3.30
   isocitrate → glyoxylate + succinate  (system)
   Genes: KQC40627.1 or KQC44379.1
   Note: Reaction included by getModelFromHomology

20. alanine glyoxylate aminotransferase, EC 2.6.1.44
   glyoxylate + L-alanine → L-glycine + pyruvate  (system)
   Genes: KQC44185.1
   Note: Reaction included by getModelFromHomology

21. malate synthase, EC 2.3.3.9
   acetyl-CoA + glyoxylate + H2O → (S)-malate + CoA + H+  (system)
   Genes: KQC41457.1 or KQC43180.1
   Note: Reaction included by getModelFromHomology

22. malate dehydrogenase, EC 1.1.1.37
   (S)-malate + NAD ⇌ H+ + NADH + oxaloacetate  (system)
   Genes: KQC41252.1 or KQC42707.1 or KQC45029.1
   Note: Reaction included by getModelFromHomology

23. 2-methylcitrate synthase, EC 2.3.3.1
   H2O + oxaloacetate + propionyl-CoA → 2-methylcitrate + CoA + H+  (system)
   Genes: KQC40623.1 or KQC41353.1 or KQC45267.1
   Note: Reaction included by getModelFromHomology

24. N-formyl-L-kynurenine amidohydrolase, EC 3.5.1.9
   H2O + N-formyl-L-kynurenine → formate + H+ + L-kynurenine  (system)
   Genes: KQC44574.1
   Note: Reaction included by getModelFromHomology

25. formate dehydrogenase, EC 1.2.1.2
   formate + NAD → CO2 + NADH  (system)
   Genes: KQC40370.1 or KQC40798.1 or KQC42069.1
   Note: Reaction included by getModelFromHomology

26. tetrahydrofolate aminomethyltransferase, EC 1.4.4.2, 1.8.1.4, 2.1.2.10
   5,10-methenyl-THF + H2O → 5-formyltetrahydrofolic acid + H+  (system)
   Genes: (KQC45714.1 and KQC44949.1 and KQC40606.1) or (KQC44174.1 and KQC41939.1)
   Note: Reaction included by getModelFromHomology

Genes: KQC40623.1, KQC41353.1, KQC45267.1, KQC40596.1, KQC44185.1, KQC43801.1, KQC44730.1, KQC42388.1, KQC43149.1, KQC40370.1, KQC40798.1, KQC42069.1, KQC40652.1, KQC45714.1, KQC44949.1, KQC40606.1, KQC44174.1, KQC41939.1, KQC42182.1, KQC45660.1, KQC43321.1, KQC44827.1, KQC40627.1, KQC44379.1, KQC41252.1, KQC42707.1, KQC45029.1, KQC41457.1, KQC43180.1, KQC44574.1, KQC45619.1, KQC44219.1, KQC43707.1, KQC41416.1